# Cardiolipin Biosynthesis CL(a-13:0/i-22:0/a-15:0/a-25:0) (SMP0048519, PW049426)

Organism: Homo sapiens
Category: Disease

## Steps
1. NADH + Dihydroxyacetone phosphate + Hydrogen Ion => NAD + Glycerol 3-phosphate; enzyme: Glycerol-3-phosphate dehydrogenase [NAD(+)], cytoplasmic (GPD1)
2. Anteisotridecanoyl-CoA + Glycerol 3-phosphate => Coenzyme A + LPA(a-13:0/0:0); enzyme: Glycerol-3-phosphate acyltransferase 1, mitochondrial (GPAM)
3. LPA(a-13:0/0:0) + Isodocosanoyl-CoA => Coenzyme A + PA(a-13:0/i-22:0); enzyme: 1-acyl-sn-glycerol-3-phosphate acyltransferase epsilon (AGPAT5)
4. Cytidine triphosphate + PA(a-13:0/i-22:0) => CDP-DG(a-13:0/i-22:0) + Pyrophosphate; enzyme: Phosphatidate cytidylyltransferase 2 (CDS2); EC 2.7.7.41
5. CDP-DG(a-13:0/i-22:0) + Glycerol 3-phosphate => PGP(a-13:0/i-22:0) + Cytidine monophosphate; enzyme: CDP-diacylglycerol--glycerol-3-phosphate 3-phosphatidyltransferase, mitochondrial (PGS1); EC 2.7.8.5
6. PGP(a-13:0/i-22:0) + Water => PG(a-13:0/i-22:0) + Phosphate; enzyme: Phosphatidylglycerophosphatase and protein-tyrosine phosphatase 1 (PTPMT1)
7. CDP-DG(a-15:0/a-25:0) + PG(a-13:0/i-22:0) => Cytidine monophosphate + CL(a-13:0/i-22:0/a-15:0/a-25:0); enzyme: Cardiolipin synthase (CRLS1)

## Linked pathways
Glycolysis via Dihydroxyacetone phosphate

## Proteins
Phosphatidate cytidylyltransferase 2 (CDS2, O95674); Cardiolipin synthase (CRLS1, Q9UJA2); CDP-diacylglycerol--glycerol-3-phosphate 3-phosphatidyltransferase, mitochondrial (PGS1, Q32NB8); Glycerol-3-phosphate acyltransferase 1, mitochondrial (GPAM, Q9HCL2); Glycerol-3-phosphate dehydrogenase [NAD(+)], cytoplasmic (GPD1, P21695); Phosphatidylglycerophosphatase and protein-tyrosine phosphatase 1 (PTPMT1, Q8WUK0); 1-acyl-sn-glycerol-3-phosphate acyltransferase epsilon (AGPAT5, Q9NUQ2)

## Metabolites
Anteisotridecanoyl-CoA; CDP-DG(a-13:0/i-22:0); CDP-DG(a-15:0/a-25:0); CL(a-13:0/i-22:0/a-15:0/a-25:0); Coenzyme A; Cytidine monophosphate; Cytidine triphosphate; Dihydroxyacetone phosphate; Glycerol 3-phosphate; Hydrogen Ion; Isodocosanoyl-CoA; LPA(a-13:0/0:0); NAD; NADH; PA(a-13:0/i-22:0); PG(a-13:0/i-22:0); PGP(a-13:0/i-22:0); Phosphate; Pyrophosphate; Water

## Summary
Cardiolipin (CL) is an important component of the inner mitochondrial membrane where it constitutes about 20% of the total lipid composition. It is essential for the optimal function of numerous enzymes that are involved in mitochondrial energy metabolism. (Wikipedia) Cardiolipin biosynthesis occurs mainly in the mitochondria, but there also exists an alternative synthesis route for CDP-diacylglycerol that takes place in the endoplasmic reticulum. This second route may supplement this pathway. All membrane-localized enzymes are coloured dark green in the image. First, dihydroxyacetone phosphate (or glycerone phosphate) from glycolysis is used by the cytosolic enzyme glycerol-3-phosphate dehydrogenase [NAD(+)] to synthesize sn-glycerol 3-phosphate. Second, the mitochondrial outer membrane enzyme glycerol-3-phosphate acyltransferase esterifies an acyl-group to the sn-1 position of sn-glycerol 3-phosphate to form 1-acyl-sn-glycerol 3-phosphate (lysophosphatidic acid or LPA). Third, the enzyme 1-acyl-sn-glycerol-3-phosphate acyltransferase converts LPA into phosphatidic acid (PA or 1,2-diacyl-sn-glycerol 3-phosphate) by esterifying an acyl-group to the sn-2 position of the glycerol backbone. PA is then transferred to the inner mitochondrial membrane to continue cardiolipin synthesis. Fourth, magnesium-dependent phosphatidate cytidylyltransferase catalyzes the conversion of PA into CDP-diacylglycerol. Fifth, CDP-diacylglycerol--glycerol-3-phosphate 3-phosphatidyltransferase synthesizes phosphatidylglycerophosphate (PGP). Sixth, phosphatidylglycerophosphatase and protein-tyrosine phosphatase dephosphorylates PGP to form phosphatidylglycerol (PG). Last, cardiolipin synthase catalyzes the synthesis of cardiolipin by transferring a phosphatidyl group from a second CDP-diacylglycerol to PG. It requires a divalent metal cation cofactor. Newly synthesized cardiolipins undergo remodeling, a process carried out by the enzyme tafazzin. A mutated tafazzin gene disrupts this post-synthetic remodeling and causes Barth syndrome (BTHS), an X-linked human disease (PMID: 16973164). BTHS patients seem to lack acyl specificity and consequently, many potential cardiolipin species can exist (PMID: 16226238).

## References
PMID 16678169, PMID 21173190, PMID 22409430, PMID 18238778, PMID 16460752, PMID 24549054, PMID 7772607, PMID 14702039, PMID 17974005